Path2Models BMID000000141474: Selenocompound metabolism
Organism: Roseobacter denitrificans (strain ATCC 33942 / OCh 114)
10 reactions and 14 genes.
The model assigns no subsystems; reactions are grouped by the KEGG pathway of their KEGG reaction, so a group may be only a fragment of its pathway. Arrows are two-way because the pipeline did not curate directions.

1. Hydrogen selenide:NADP+ oxidoreductase, EC 1.8.1.2, 1.8.1.9
   2 H(+) + 3 H2O + 3 NADP(+) + hydrogen selenide <-> 5 H(+) + selenous acid + 3 NADPH  (intracellular)
   Genes: RD1_3505
   KEGG R03596

2. R09367
   H(+) + selenous acid + 4 glutathione <-> glutathione disulfide(2-) + 3 H2O + selenodiglutathione(2-)  (intracellular)
   KEGG R09367

3. L-selenocysteine selenide-lyase (L-alanine-forming), EC 4.4.1.16
   H(+) + L-alanine zwitterion + an oxidized electron acceptor + hydrogen selenide <-> AH2 + L-selenocysteine zwitterion  (intracellular)
   Genes: RD1_2689
   KEGG R03599

4. ATP:selenate adenylyltransferase, EC 2.7.7.4
   2 H(+) + selenic acid + ATP <-> 2 H(+) + diphosphate(3-) + adenosine 5'-phosphoselenate  (intracellular)
   Genes: RD1_B0030 or MetaCyc_GJIZ_4143_MONOMER
   KEGG R04929

5. Selenomethionine:tRNAMet ligase (AMP-forming), EC 6.1.1.10
   diphosphate(3-) + AMP + Sem-tRNA(Met) <-> L-selenomethionine + ATP + tRNA(Met)  (intracellular)
   Genes: RD1_2516
   KEGG R04773

6. Selenomethionine methanethiol-lyase (deaminating), EC 4.4.1.1, 4.4.1.11
   NH4(+) + 2-oxobutanoate + methylselenol <-> L-selenomethionine + H2O  (intracellular)
   Genes: RD1_2640
   KEGG R04770

7. 5-methyltetrahydropteroyltri-L-glutamate:L-selenohomocysteine Se-methyltransferase, EC 2.1.1.13, 2.1.1.14
   5 H(+) + L-selenomethionine + tetrahydropteroyltri-L-glutamate(4-) <-> 5 H(+) + selenohomocysteine + 5-methyltetrahydropteroyltri-L-glutamate(4-)  (intracellular)
   Genes: RD1_2258 or RD1_2260 or RD1_3057 or RD1_3659 or RD1_3660 or RD1_3941 or MetaCyc_GJIZ_3712_MONOMER
   KEGG R09365

8. Selenocystathionine L-homocysteine-lyase (deaminating), EC 4.4.1.8
   2 H(+) + NH4(+) + pyruvate + selenohomocysteine <-> 2 H(+) + L-selenocystathionine + H2O  (intracellular)
   Genes: RD1_1336
   KEGG R04941

9. Se-methyl-L-selenocysteine methaneselenol-lyase (deaminating; pyruvate-forming), EC 4.4.1.16
   H2O + Se-methyl-L-selenocysteine zwitterion <-> NH4(+) + pyruvate + methylselenol  (intracellular)
   Genes: RD1_2689
   KEGG R09366

10. methaneselenol:NADP+ oxidoreductase, EC 1.8.1.9
   2 H2O + 2 NADP(+) + methylselenol <-> 2 H(+) + Methylselenic acid + 2 NADPH  (intracellular)
   Genes: RD1_3505
   KEGG R09372